A KEGG organism pathway
Organism: Cutibacterium acnes 266 (Prokaryotes > Bacteria > Actinomycetota > Cutibacterium)
Derived from the reference map by orthology, which does not show that the pathway is active here.

## Reaction sequence 1
1) L-Aspartate => 4-Phospho-L-aspartate. ATP + L-Aspartate <=> ADP + 4-Phospho-L-aspartate (R00480, EC 2.7.2.4). Catalysed by aspartate kinase: ask (PAZ_c22300).
2) 4-Phospho-L-aspartate => L-Aspartate 4-semialdehyde. L-Aspartate 4-semialdehyde + Orthophosphate + NADP+ <=> 4-Phospho-L-aspartate + NADPH + H+ (R02291, EC 1.2.1.11). Catalysed by aspartate-semialdehyde dehydrogenase: asd (PAZ_c03370).
3) L-Aspartate 4-semialdehyde => (2S,4S)-4-Hydroxy-2,3,4,5-tetrahydrodipicolinate. L-Aspartate 4-semialdehyde + Pyruvate <=> (2S,4S)-4-Hydroxy-2,3,4,5-tetrahydrodipicolinate + H2O (R10147, EC 4.3.3.7). Catalysed by 4-hydroxy-tetrahydrodipicolinate synthase: dapA1 (PAZ_c06800), dapA2 (PAZ_c20870).
4) (2S,4S)-4-Hydroxy-2,3,4,5-tetrahydrodipicolinate => 2,3,4,5-Tetrahydrodipicolinate. 2,3,4,5-Tetrahydrodipicolinate + NAD+ + H2O <=> (2S,4S)-4-Hydroxy-2,3,4,5-tetrahydrodipicolinate + NADH + H+ (R04198, EC 1.17.1.8). Catalysed by 4-hydroxy-tetrahydrodipicolinate reductase: dapB1 (PAZ_c15580). Alternatively: 2,3,4,5-Tetrahydrodipicolinate + NADP+ + H2O <=> (2S,4S)-4-Hydroxy-2,3,4,5-tetrahydrodipicolinate + NADPH + H+ (R04199, EC 1.17.1.8). Catalysed by 4-hydroxy-tetrahydrodipicolinate reductase: dapB1.
5) 2,3,4,5-Tetrahydrodipicolinate => N-Succinyl-2-L-amino-6-oxoheptanedioate. Succinyl-CoA + 2,3,4,5-Tetrahydrodipicolinate + H2O <=> CoA + N-Succinyl-2-L-amino-6-oxoheptanedioate (R04365, EC 2.3.1.117). Catalysed by 2,3,4,5-tetrahydropyridine-2,6-dicarboxylate N-succinyltransferase: PAZ_c06680.
6) N-Succinyl-2-L-amino-6-oxoheptanedioate => N-Succinyl-LL-2,6-diaminoheptanedioate. N-Succinyl-LL-2,6-diaminoheptanedioate + 2-Oxoglutarate <=> N-Succinyl-2-L-amino-6-oxoheptanedioate + L-Glutamate (R04475, EC 2.6.1.17). Catalysed by acetylornithine/N-succinyldiaminopimelate aminotransferase: argD (PAZ_c14150).
7) N-Succinyl-LL-2,6-diaminoheptanedioate => LL-2,6-Diaminoheptanedioate. N-Succinyl-LL-2,6-diaminoheptanedioate + H2O <=> Succinate + LL-2,6-Diaminoheptanedioate (R02734, EC 3.5.1.18). Catalysed by succinyl-diaminopimelate desuccinylase: dapE (PAZ_c06740).
8) LL-2,6-Diaminoheptanedioate <=> meso-2,6-Diaminoheptanedioate (R02735, EC 5.1.1.7). Catalysed by diaminopimelate epimerase: dapF (PAZ_c10620).
9) meso-2,6-Diaminoheptanedioate => L-Lysine. meso-2,6-Diaminoheptanedioate <=> L-Lysine + CO2 (R00451, EC 4.1.1.20). Catalysed by diaminopimelate decarboxylase: lysA (PAZ_c13090).

## Reaction sequence 2
1) 5-Phospho-alpha-D-ribose 1-diphosphate => 1-(5-Phospho-D-ribosyl)-ATP. 1-(5-Phospho-D-ribosyl)-ATP + Diphosphate <=> ATP + 5-Phospho-alpha-D-ribose 1-diphosphate (R01071, EC 2.4.2.17). Catalysed by ATP phosphoribosyltransferase: hisG (PAZ_c14910).
2) 1-(5-Phospho-D-ribosyl)-ATP => Phosphoribosyl-AMP. 1-(5-Phospho-D-ribosyl)-ATP + H2O <=> Phosphoribosyl-AMP + Diphosphate (R04035, EC 3.6.1.31). Catalysed by phosphoribosyl-ATP pyrophosphohydrolase: hisE (PAZ_c14920).
3) Phosphoribosyl-AMP => 5-(5-Phospho-D-ribosylaminoformimino)-1-(5-phosphoribosyl)-imidazole-4-carboxamide. Phosphoribosyl-AMP + H2O <=> 5-(5-Phospho-D-ribosylaminoformimino)-1-(5-phosphoribosyl)-imidazole-4-carboxamide (R04037, EC 3.5.4.19). Catalysed by phosphoribosyl-AMP cyclohydrolase: hisI (PAZ_c11750).
4) 5-(5-Phospho-D-ribosylaminoformimino)-1-(5-phosphoribosyl)-imidazole-4-carboxamide <=> N-(5'-Phospho-D-1'-ribulosylformimino)-5-amino-1-(5''-phospho-D-ribosyl)-4-imidazolecarboxamide (R04640, EC 5.3.1.16). Catalysed by phosphoribosyl isomerase A: hisA (PAZ_c12050).
5) N-(5'-Phospho-D-1'-ribulosylformimino)-5-amino-1-(5''-phospho-D-ribosyl)-4-imidazolecarboxamide => D-erythro-1-(Imidazol-4-yl)glycerol 3-phosphate. N-(5'-Phospho-D-1'-ribulosylformimino)-5-amino-1-(5''-phospho-D-ribosyl)-4-imidazolecarboxamide + L-Glutamine <=> D-erythro-1-(Imidazol-4-yl)glycerol 3-phosphate + 1-(5'-Phosphoribosyl)-5-amino-4-imidazolecarboxamide + L-Glutamate (R04558, EC 4.3.2.10). Catalysed by imidazole glycerol-phosphate synthase subunit HisF: hisF (PAZ_c14470); imidazole glycerol-phosphate synthase subunit HisH: hisH (PAZ_c12040).
6) D-erythro-1-(Imidazol-4-yl)glycerol 3-phosphate => 3-(Imidazol-4-yl)-2-oxopropyl phosphate. D-erythro-1-(Imidazol-4-yl)glycerol 3-phosphate <=> 3-(Imidazol-4-yl)-2-oxopropyl phosphate + H2O (R03457, EC 4.2.1.19). Catalysed by imidazoleglycerol-phosphate dehydratase: hisB (PAZ_c12030).
7) 3-(Imidazol-4-yl)-2-oxopropyl phosphate => L-Histidinol phosphate. L-Histidinol phosphate + 2-Oxoglutarate <=> 3-(Imidazol-4-yl)-2-oxopropyl phosphate + L-Glutamate (R03243, EC 2.6.1.9). Catalysed by histidinol-phosphate aminotransferase: pat (PAZ_c00360), hisC (PAZ_c12020).
8) L-Histidinol phosphate => L-Histidinol. L-Histidinol phosphate + H2O <=> L-Histidinol + Orthophosphate (R03013, EC 3.1.3.15). Catalysed by histidinol-phosphatase: PAZ_c13230.
9) L-Histidinol => L-Histidinal. L-Histidinol + NAD+ <=> L-Histidinal + NADH + H+ (R03012, EC 1.1.1.23). Catalysed by histidinol dehydrogenase: hisD (PAZ_c12010).
10) L-Histidinal => L-Histidine. L-Histidinal + H2O + NAD+ <=> L-Histidine + NADH + H+ (R01163, EC 1.1.1.23). Catalysed by histidinol dehydrogenase: hisD.

## Reaction sequence 3
1) Glycerone phosphate <=> D-Glyceraldehyde 3-phosphate. D-Glyceraldehyde 3-phosphate <=> Glycerone phosphate (R01015, EC 5.3.1.1). Catalysed by triosephosphate isomerase (TIM): tpiA (PAZ_c08640).
2) D-Glyceraldehyde 3-phosphate <=> 3-Phospho-D-glyceroyl phosphate. D-Glyceraldehyde 3-phosphate + Orthophosphate + NAD+ <=> 3-Phospho-D-glyceroyl phosphate + NADH + H+ (R01061, EC 1.2.1.12). Catalysed by glyceraldehyde 3-phosphate dehydrogenase (phosphorylating): gap (PAZ_c08620).
3) 3-Phospho-D-glyceroyl phosphate <=> 3-Phospho-D-glycerate. ATP + 3-Phospho-D-glycerate <=> ADP + 3-Phospho-D-glyceroyl phosphate (R01512, EC 2.7.2.3). Catalysed by phosphoglycerate kinase: pgk (PAZ_c08630).
4) 3-Phospho-D-glycerate <=> 2-Phospho-D-glycerate. 2-Phospho-D-glycerate <=> 3-Phospho-D-glycerate (R01518, EC 5.4.2.11). Catalysed by 2,3-bisphosphoglycerate-dependent phosphoglycerate mutase: gpmA (PAZ_c03810), PAZ_c08560; 2,3-bisphosphoglycerate-dependent phosphoglycerate mutase: PAZ_c04290.
5) 2-Phospho-D-glycerate <=> Phosphoenolpyruvate. 2-Phospho-D-glycerate <=> Phosphoenolpyruvate + H2O (R00658, EC 4.2.1.11). Catalysed by enolase 1/2/3: eno (PAZ_c05750).
6) Phosphoenolpyruvate => Pyruvate. ATP + Pyruvate <=> ADP + Phosphoenolpyruvate (R00200, EC 2.7.1.40). Catalysed by pyruvate kinase: pyk (PAZ_c08180).

## Reaction sequence 4
1) L-Aspartate => 4-Phospho-L-aspartate. Reaction R00480 (ask), as in step 1 of reaction sequence 1.
2) 4-Phospho-L-aspartate => L-Aspartate 4-semialdehyde. Reaction R02291 (asd), as in step 2 of reaction sequence 1.
3) L-Aspartate 4-semialdehyde => L-Homoserine. L-Homoserine + NAD+ <=> L-Aspartate 4-semialdehyde + NADH + H+ (R01773, EC 1.1.1.3). Catalysed by homoserine dehydrogenase: hom (PAZ_c13080). Alternatively: L-Homoserine + NADP+ <=> L-Aspartate 4-semialdehyde + NADPH + H+ (R01775, EC 1.1.1.3). Catalysed by homoserine dehydrogenase: hom.
4) L-Homoserine => O-Phospho-L-homoserine. ATP + L-Homoserine <=> ADP + O-Phospho-L-homoserine (R01771, EC 2.7.1.39). Catalysed by homoserine kinase: thrB (PAZ_c13060).
5) O-Phospho-L-homoserine => L-Threonine. O-Phospho-L-homoserine + H2O <=> L-Threonine + Orthophosphate (R01466, EC 4.2.3.1). Catalysed by threonine synthase: thrC (PAZ_c13070).

## Reaction sequence 5
1) L-Glutamate => N-Acetyl-L-glutamate. Acetyl-CoA + L-Glutamate <=> CoA + N-Acetyl-L-glutamate (R00259, EC 2.3.1.1). Catalysed by glutamate N-acetyltransferase / amino-acid N-acetyltransferase: argJ (PAZ_c14170).
2) N-Acetyl-L-glutamate => N-Acetyl-L-glutamate 5-phosphate. ATP + N-Acetyl-L-glutamate <=> ADP + N-Acetyl-L-glutamate 5-phosphate (R02649, EC 2.7.2.8). Catalysed by acetylglutamate kinase: argB (PAZ_c14160).
3) N-Acetyl-L-glutamate 5-phosphate => N-Acetyl-L-glutamate 5-semialdehyde. N-Acetyl-L-glutamate 5-semialdehyde + Orthophosphate + NADP+ <=> N-Acetyl-L-glutamate 5-phosphate + NADPH + H+ (R03443, EC 1.2.1.38). Catalysed by N-acetyl-gamma-glutamyl-phosphate reductase: argC (PAZ_c14180).
4) N-Acetyl-L-glutamate 5-semialdehyde => N-Acetylornithine. N-Acetylornithine + 2-Oxoglutarate <=> N-Acetyl-L-glutamate 5-semialdehyde + L-Glutamate (R02283, EC 2.6.1.11). Catalysed by acetylornithine/N-succinyldiaminopimelate aminotransferase: argD.
5) N-Acetylornithine => L-Ornithine. N-Acetylornithine + L-Glutamate <=> L-Ornithine + N-Acetyl-L-glutamate (R02282, EC 2.3.1.35). Catalysed by glutamate N-acetyltransferase / amino-acid N-acetyltransferase: argJ.

## Reaction sequence 6
1) D-Fructose 6-phosphate + D-Glyceraldehyde 3-phosphate <=> D-Erythrose 4-phosphate + D-Xylulose 5-phosphate (R01067, EC 2.2.1.1). Catalysed by transketolase: tkt (PAZ_c24170).
2) D-Erythrose 4-phosphate + D-Fructose 6-phosphate <=> Sedoheptulose 7-phosphate + D-Glyceraldehyde 3-phosphate. Sedoheptulose 7-phosphate + D-Glyceraldehyde 3-phosphate <=> D-Erythrose 4-phosphate + D-Fructose 6-phosphate (R08575, EC 2.2.1.2). Catalysed by transaldolase: PAZ_c04700.
3) Sedoheptulose 7-phosphate + D-Glyceraldehyde 3-phosphate <=> D-Ribose 5-phosphate + D-Xylulose 5-phosphate (R01641, EC 2.2.1.1). Catalysed by transketolase: tkt.
4) D-Xylulose 5-phosphate <=> D-Ribulose 5-phosphate. D-Ribulose 5-phosphate <=> D-Xylulose 5-phosphate (R01529, EC 5.1.3.1). Catalysed by ribulose-phosphate 3-epimerase: rpe (PAZ_c12480).
5) D-Ribulose 5-phosphate <=> D-Ribose 5-phosphate. D-Ribose 5-phosphate <=> D-Ribulose 5-phosphate (R01056, EC 5.3.1.6). Catalysed by ribose 5-phosphate isomerase B: rpiB1 (PAZ_c16810), rpiB2 (PAZ_c24240).

## Reaction sequence 7
1) 3-Phospho-D-glycerate <=> 3-Phosphonooxypyruvate. 3-Phospho-D-glycerate + NAD+ <=> 3-Phosphonooxypyruvate + NADH + H+ (R01513, EC 1.1.1.95). Catalysed by D-3-phosphoglycerate dehydrogenase / 2-oxoglutarate reductase: serA (PAZ_c13240).
2) 3-Phosphonooxypyruvate <=> O-Phospho-L-serine. O-Phospho-L-serine + 2-Oxoglutarate <=> 3-Phosphonooxypyruvate + L-Glutamate (R04173, EC 2.6.1.52). Catalysed by phosphoserine aminotransferase: serC (PAZ_c05040).
3) O-Phospho-L-serine => L-Serine. O-Phospho-L-serine + H2O <=> L-Serine + Orthophosphate (R00582, EC 3.1.3.3). Catalysed by phosphoserine phosphatase: serB (PAZ_c21380).

## Reaction sequence 8
1) Oxaloacetate + Acetyl-CoA => Citrate. Citrate + CoA <=> Acetyl-CoA + H2O + Oxaloacetate (R00351, EC 2.3.3.1). Catalysed by citrate synthase: gltA1 (PAZ_c14970), gltA2 (PAZ_c23690).
2) Citrate => Isocitrate. Citrate <=> cis-Aconitate + H2O (R01325, EC 4.2.1.3). Catalysed by aconitate hydratase: acnA (PAZ_c11050). Then: Isocitrate <=> cis-Aconitate + H2O (R01900, EC 4.2.1.3). Catalysed by aconitate hydratase: acnA. Alternatively: Citrate <=> Isocitrate (R01324, EC 4.2.1.3). Catalysed by aconitate hydratase: acnA.
3) Isocitrate => 2-Oxoglutarate. Isocitrate + NADP+ <=> Oxalosuccinate + NADPH + H+ (R01899, EC 1.1.1.42). Catalysed by isocitrate dehydrogenase: icd (PAZ_c18100). Then: Oxalosuccinate <=> 2-Oxoglutarate + CO2 (R00268, EC 1.1.1.42). Catalysed by isocitrate dehydrogenase: icd. Alternatively: Isocitrate + NADP+ <=> 2-Oxoglutarate + CO2 + NADPH + H+ (R00267, EC 1.1.1.42). Catalysed by isocitrate dehydrogenase: icd.

## Reaction sequence 9
1) L-Glutamate => L-Glutamyl 5-phosphate. ATP + L-Glutamate <=> ADP + L-Glutamyl 5-phosphate (R00239, EC 2.7.2.11). Catalysed by glutamate 5-kinase: proB (PAZ_c08800).
2) L-Glutamyl 5-phosphate => L-Glutamate 5-semialdehyde. L-Glutamate 5-semialdehyde + Orthophosphate + NADP+ <=> L-Glutamyl 5-phosphate + NADPH + H+ (R03313, EC 1.2.1.41). Catalysed by glutamate-5-semialdehyde dehydrogenase: proA (PAZ_c08810).
3) L-Glutamate 5-semialdehyde => (S)-1-Pyrroline-5-carboxylate. L-Glutamate 5-semialdehyde <=> (S)-1-Pyrroline-5-carboxylate + H2O (R03314). Non-enzymatic.
4) (S)-1-Pyrroline-5-carboxylate => L-Proline. L-Proline + NADP+ <=> (S)-1-Pyrroline-5-carboxylate + NADPH + H+ (R01251, EC 1.5.1.2). Catalysed by pyrroline-5-carboxylate reductase: proC (PAZ_c03380).

## Reaction sequence 10
1) Carbamoyl phosphate + L-Ornithine => L-Citrulline. Carbamoyl phosphate + L-Ornithine <=> Orthophosphate + L-Citrulline (R01398, EC 2.1.3.3). Catalysed by ornithine carbamoyltransferase: argF (PAZ_c06190).
2) L-Citrulline + L-Aspartate => N-(L-Arginino)succinate. ATP + L-Citrulline + L-Aspartate <=> AMP + Diphosphate + N-(L-Arginino)succinate (R01954, EC 6.3.4.5). Catalysed by argininosuccinate synthase: argG (PAZ_c22870).
3) N-(L-Arginino)succinate => L-Arginine + Fumarate. N-(L-Arginino)succinate <=> Fumarate + L-Arginine (R01086, EC 4.3.2.1). Catalysed by argininosuccinate lyase: argH (PAZ_c14140).

## Reaction sequence 11
1) L-Serine => O-Acetyl-L-serine. L-Serine + Acetyl-CoA <=> O-Acetyl-L-serine + CoA (R00586, EC 2.3.1.30). Catalysed by serine O-acetyltransferase: cysE (PAZ_c18420).
2) O-Acetyl-L-serine + Hydrogen sulfide => L-Cysteine. O-Acetyl-L-serine + Hydrogen sulfide <=> L-Cysteine + Acetate (R00897, EC 2.5.1.47). Catalysed by cysteine synthase: cysK (PAZ_c10000).

## Reaction sequence 12 (genes listed for only part of it)
1) Pyruvate => (S)-2-Acetolactate. (S)-2-Acetolactate + CO2 <=> 2 Pyruvate (R00226, EC 2.2.1.6). Catalysed by acetolactate synthase I/III small subunit: ilvH (PAZ_c14440).
2) (S)-2-Acetolactate <=> 3-Hydroxy-3-methyl-2-oxobutanoic acid (R05071, EC 1.1.1.86). Catalysed by ketol-acid reductoisomerase: ilvC (PAZ_c14430).
3) 3-Hydroxy-3-methyl-2-oxobutanoic acid => (R)-2,3-Dihydroxy-3-methylbutanoate. (R)-2,3-Dihydroxy-3-methylbutanoate + NADP+ <=> 3-Hydroxy-3-methyl-2-oxobutanoic acid + NADPH + H+ (R04440, EC 1.1.1.86). Catalysed by ketol-acid reductoisomerase: ilvC.
Alternative to steps 2-3: (S)-2-Acetolactate => (R)-2,3-Dihydroxy-3-methylbutanoate. (R)-2,3-Dihydroxy-3-methylbutanoate + NADP+ <=> (S)-2-Acetolactate + NADPH + H+ (R04439, EC 1.1.1.86). Catalysed by ketol-acid reductoisomerase: ilvC.
4) (R)-2,3-Dihydroxy-3-methylbutanoate => 3-Methyl-2-oxobutanoic acid. Reaction R04441. No gene is listed for this step.
5) 3-Methyl-2-oxobutanoic acid <=> L-Valine. L-Valine + 2-Oxoglutarate <=> 3-Methyl-2-oxobutanoic acid + L-Glutamate (R01214, EC 2.6.1.42). Catalysed by branched-chain amino acid aminotransferase: ilvE (PAZ_c14390).
6) New starting compound: 2-Oxobutanoate => (S)-2-Aceto-2-hydroxybutanoate. Pyruvate + 2-Oxobutanoate <=> (S)-2-Aceto-2-hydroxybutanoate + CO2 (R08648, EC 2.2.1.6). Catalysed by acetolactate synthase I/III small subunit: ilvH.
7) (S)-2-Aceto-2-hydroxybutanoate <=> (R)-3-Hydroxy-3-methyl-2-oxopentanoate (R05069, EC 1.1.1.86). Catalysed by ketol-acid reductoisomerase: ilvC.
8) (R)-3-Hydroxy-3-methyl-2-oxopentanoate => (R)-2,3-Dihydroxy-3-methylpentanoate. (R)-2,3-Dihydroxy-3-methylpentanoate + NADP+ <=> (R)-3-Hydroxy-3-methyl-2-oxopentanoate + NADPH + H+ (R05068, EC 1.1.1.86). Catalysed by ketol-acid reductoisomerase: ilvC.
9) (R)-2,3-Dihydroxy-3-methylpentanoate => (S)-3-Methyl-2-oxopentanoic acid. Reaction R05070. No gene is listed for this step.
10) (S)-3-Methyl-2-oxopentanoic acid <=> L-Isoleucine. L-Isoleucine + 2-Oxoglutarate <=> (S)-3-Methyl-2-oxopentanoic acid + L-Glutamate (R02199, EC 2.6.1.42). Catalysed by branched-chain amino acid aminotransferase: ilvE.

## Reaction sequence 13 (genes listed for only part of it)
1) Phosphoenolpyruvate + D-Erythrose 4-phosphate => 2-Dehydro-3-deoxy-D-arabino-heptonate 7-phosphate. Phosphoenolpyruvate + D-Erythrose 4-phosphate + H2O <=> 2-Dehydro-3-deoxy-D-arabino-heptonate 7-phosphate + Orthophosphate (R01826, EC 2.5.1.54). Catalysed by 3-deoxy-7-phosphoheptulonate synthase: aroH (PAZ_c07760).
2) 2-Dehydro-3-deoxy-D-arabino-heptonate 7-phosphate => 3-Dehydroquinate. 2-Dehydro-3-deoxy-D-arabino-heptonate 7-phosphate <=> 3-Dehydroquinate + Orthophosphate (R03083, EC 4.2.3.4). Catalysed by 3-dehydroquinate synthase: aroB2 (PAZ_c12330).
3) 3-Dehydroquinate => 3-Dehydroshikimate. 3-Dehydroquinate <=> 3-Dehydroshikimate + H2O (R03084, EC 4.2.1.10). Catalysed by 3-dehydroquinate dehydratase II: aroQ (PAZ_c17560).
4) 3-Dehydroshikimate => Shikimate. Reaction R02413. No gene is listed for this step.
5) Shikimate => Shikimate 3-phosphate. ATP + Shikimate <=> ADP + Shikimate 3-phosphate (R02412, EC 2.7.1.71). Catalysed by shikimate kinase: aroK (PAZ_c12320).
6) Shikimate 3-phosphate => 5-O-(1-Carboxyvinyl)-3-phosphoshikimate. Phosphoenolpyruvate + Shikimate 3-phosphate <=> Orthophosphate + 5-O-(1-Carboxyvinyl)-3-phosphoshikimate (R03460, EC 2.5.1.19). Catalysed by 3-phosphoshikimate 1-carboxyvinyltransferase: aroA (PAZ_c13200).
7) 5-O-(1-Carboxyvinyl)-3-phosphoshikimate => Chorismate. 5-O-(1-Carboxyvinyl)-3-phosphoshikimate <=> Chorismate + Orthophosphate (R01714, EC 4.2.3.5). Catalysed by chorismate synthase: aroC (PAZ_c12310).

## Reaction sequence 14 (genes listed for only part of it)
1) Chorismate => Anthranilate. Reaction R00985 or R00986. No gene is listed for this step.
2) Anthranilate => N-(5-Phospho-D-ribosyl)anthranilate. Reaction R01073. No gene is listed for this step.
3) N-(5-Phospho-D-ribosyl)anthranilate <=> 1-(2-Carboxyphenylamino)-1-deoxy-D-ribulose 5-phosphate (R03509, EC 5.3.1.24). Catalysed by phosphoribosyl isomerase A: hisA.
4) 1-(2-Carboxyphenylamino)-1-deoxy-D-ribulose 5-phosphate => Indoleglycerol phosphate. 1-(2-Carboxyphenylamino)-1-deoxy-D-ribulose 5-phosphate <=> Indoleglycerol phosphate + CO2 + H2O (R03508, EC 4.1.1.48). Catalysed by indole-3-glycerol phosphate synthase: trpC (PAZ_c11790).
5) Indoleglycerol phosphate => L-Tryptophan. L-Serine + Indoleglycerol phosphate <=> L-Tryptophan + D-Glyceraldehyde 3-phosphate + H2O (R02722, EC 4.2.1.20). Catalysed by tryptophan synthase alpha chain: trpA (PAZ_c11810); tryptophan synthase beta chain: trpB (PAZ_c11800).

## Reaction sequence 15
1) Chorismate <=> Prephenate (R01715, EC 5.4.99.5). Catalysed by chorismate mutase: PAZ_c18430.
2) Prephenate => 3-(4-Hydroxyphenyl)pyruvate. Prephenate + NAD+ <=> 3-(4-Hydroxyphenyl)pyruvate + CO2 + NADH + H+ (R01728, EC 1.3.1.12). Catalysed by prephenate dehydrogenase: tyrA (PAZ_c12570).
3) 3-(4-Hydroxyphenyl)pyruvate => L-Tyrosine. L-Tyrosine + 2-Oxoglutarate <=> 3-(4-Hydroxyphenyl)pyruvate + L-Glutamate (R00734, EC 2.6.1.9). Catalysed by histidinol-phosphate aminotransferase: pat, hisC.

## Reaction sequence 16 (genes listed for only part of it)
1) L-Methionine => S-Adenosyl-L-methionine. Orthophosphate + Diphosphate + S-Adenosyl-L-methionine <=> ATP + L-Methionine + H2O (R00177, EC 2.5.1.6). Catalysed by S-adenosylmethionine synthetase: metK (PAZ_c12420).
2) S-Adenosyl-L-methionine => S-Adenosyl-L-homocysteine. Reaction R10404. No gene is listed for this step.
3) S-Adenosyl-L-homocysteine => S-Ribosyl-L-homocysteine. S-Adenosyl-L-homocysteine + H2O <=> S-Ribosyl-L-homocysteine + Adenine (R00194, EC 3.2.2.9). Catalysed by adenosylhomocysteine nucleosidase: mtnN (PAZ_c11420).
4) S-Ribosyl-L-homocysteine => L-Homocysteine. S-Ribosyl-L-homocysteine <=> (S)-4,5-Dihydroxypentane-2,3-dione + L-Homocysteine (R01291, EC 4.4.1.21). Catalysed by S-ribosylhomocysteine lyase: luxS2 (PAZ_c04660).
5) L-Homocysteine => L-Cystathionine. Reaction R10305. No gene is listed for this step.
6) L-Cystathionine => L-Cysteine. Reaction R01001. No gene is listed for this step.

## Reaction sequence 17 (genes listed for only part of it)
1) D-Ribulose 5-phosphate + Formaldehyde <=> D-arabino-Hex-3-ulose 6-phosphate. Reaction R05338. No gene is listed for this step.
2) D-arabino-Hex-3-ulose 6-phosphate <=> D-Fructose 6-phosphate. Reaction R05339. No gene is listed for this step.
3) D-Fructose 6-phosphate <=> D-Fructose 1,6-bisphosphate. ATP + D-Fructose 6-phosphate <=> ADP + D-Fructose 1,6-bisphosphate (R00756, EC 2.7.1.11). Catalysed by 6-phosphofructokinase 1: pfkA2 (PAZ_c23600); 6-phosphofructokinase 2: fruK (PAZ_c01550); ATP-dependent phosphofructokinase / diphosphate-dependent phosphofructokinase: pfkA1 (PAZ_c00970).
4) D-Fructose 1,6-bisphosphate <=> D-Glyceraldehyde 3-phosphate. D-Fructose 1,6-bisphosphate <=> Glycerone phosphate + D-Glyceraldehyde 3-phosphate (R01068, EC 4.1.2.13). Catalysed by fructose-bisphosphate aldolase, class I: fda (PAZ_c21120); fructose-bisphosphate aldolase, class II: fba (PAZ_c21000).

## Further reactions
L-Homoserine => O-Succinyl-L-homoserine. Succinyl-CoA + L-Homoserine <=> CoA + O-Succinyl-L-homoserine (R01777, EC 2.3.1.46). Catalysed by homoserine O-acetyltransferase/O-succinyltransferase: metX (PAZ_c12690).
(R)-2-Methylmalate => 2-Methylmaleate. (R)-2-Methylmalate <=> 2-Methylmaleate + H2O (R03896, EC 4.2.1.35). Catalysed by 3-isopropylmalate/(R)-2-methylmalate dehydratase small subunit: leuD (PAZ_c14300).
2-Methylmaleate => D-erythro-3-Methylmalate. 2-Methylmaleate + H2O <=> D-erythro-3-Methylmalate (R03898, EC 4.2.1.35). Catalysed by 3-isopropylmalate/(R)-2-methylmalate dehydratase small subunit: leuD.
Phenylpyruvate => L-Phenylalanine. L-Phenylalanine + 2-Oxoglutarate <=> Phenylpyruvate + L-Glutamate (R00694, EC 2.6.1.9). Catalysed by histidinol-phosphate aminotransferase: pat, hisC.
D-Ribose 5-phosphate => 5-Phospho-alpha-D-ribose 1-diphosphate. ATP + D-Ribose 5-phosphate <=> AMP + 5-Phospho-alpha-D-ribose 1-diphosphate (R01049, EC 2.7.6.1). Catalysed by ribose-phosphate pyrophosphokinase: prs (PAZ_c05600).
3-Methyl-2-oxobutanoic acid => alpha-Isopropylmalate. alpha-Isopropylmalate + CoA <=> Acetyl-CoA + 3-Methyl-2-oxobutanoic acid + H2O (R01213, EC 2.3.3.13). Catalysed by 2-isopropylmalate synthase: leuA (PAZ_c09760).
alpha-Isopropylmalate => (2R,3S)-3-Isopropylmalate. (2R,3S)-3-Isopropylmalate <=> alpha-Isopropylmalate (R10170, EC 4.2.1.33). Catalysed by 3-isopropylmalate/(R)-2-methylmalate dehydratase small subunit: leuD.
L-Glutamate => L-Glutamine. ATP + L-Glutamate + Ammonia <=> ADP + Orthophosphate + L-Glutamine (R00253, EC 6.3.1.2). Catalysed by glutamine synthetase: glnA1 (PAZ_c07060), glnA2 (PAZ_c07140).
L-Glutamine => L-Glutamate. 2 L-Glutamate + NADP+ <=> L-Glutamine + 2-Oxoglutarate + NADPH + H+ (R00114, EC 1.4.1.13). Catalysed by glutamate synthase (NADPH) large chain: gltB (PAZ_c11830); glutamate synthase (NADPH) small chain: gltD (PAZ_c11840).
Glycine <=> L-Serine. 5,10-Methylenetetrahydrofolate + Glycine + H2O <=> Tetrahydrofolate + L-Serine (R00945, EC 2.1.2.1). Catalysed by glycine hydroxymethyltransferase: glyA (PAZ_c03860).
L-Serine => Pyruvate. L-Serine <=> Pyruvate + Ammonia (R00220, EC 4.3.1.17). Catalysed by L-serine dehydratase: sdaA (PAZ_c04100).
(S)-1-Pyrroline-5-carboxylate => L-Proline. L-Proline + NAD+ <=> (S)-1-Pyrroline-5-carboxylate + NADH + H+ (R01248, EC 1.5.1.2). Catalysed by pyrroline-5-carboxylate reductase: proC.
O-Phospho-L-serine => L-Cysteine. O-Phospho-L-serine + Hydrogen sulfide <=> L-Cysteine + Orthophosphate (R07274, EC 2.5.1.47). Catalysed by cysteine synthase: cysK.
L-Histidinol => L-Histidine. L-Histidinol + 2 NAD+ + H2O <=> L-Histidine + 2 NADH + 2 H+ (R01158, EC 1.1.1.23). Catalysed by histidinol dehydrogenase: hisD.
L-Leucine <=> 4-Methyl-2-oxopentanoate. L-Leucine + 2-Oxoglutarate <=> 4-Methyl-2-oxopentanoate + L-Glutamate (R01090, EC 2.6.1.42). Catalysed by branched-chain amino acid aminotransferase: ilvE.

This pathway is Biosynthesis of amino acids - Cutibacterium acnes 266.
KEGG pathway paw01230
Class: Pathway map

## Modules complete in this genome
Serine biosynthesis, glycerate-3P => serine (M00020)
Cysteine biosynthesis, serine => cysteine (M00021)
Histidine biosynthesis, PRPP => histidine (M00026)
Ornithine biosynthesis, glutamate => ornithine (M00028)
Citrate cycle, first carbon oxidation, oxaloacetate => 2-oxoglutarate (M00010)
Glycolysis, core module involving three-carbon compounds (M00002)
PRPP biosynthesis, ribose-5P => PRPP (M00005)
Pentose phosphate pathway, non-oxidative phase, fructose-6P => ribose-5P (M00007)
Proline biosynthesis, glutamate => proline (M00015)
Lysine biosynthesis, succinyl-DAP pathway, aspartate => lysine (M00016)
Threonine biosynthesis, aspartate => homoserine => threonine (M00018)
Arginine biosynthesis, ornithine => arginine (M00844)
